AGORA2 Helicobacter pylori Hp H 21: Peptide metabolism
Organism: Helicobacter pylori Hp H 21
18 reactions and 2 genes.
Reactions are grouped by the subsystem they have in other AGORA2 strains.

reaction | equation | compartment | EC | gene rule | PMID
ALAASP1c: Hydrolysis of L-alanyl-L-aspartate | L-alanyl-L-aspartate + H2O ⇌ L-alanine + L-aspartate | cytoplasm | 3.4.11.23 | AYS33_RS06435 or AYS33_RS02760 | -
ALAGLN1c: Hydrolysis of L-alanyl-L-glutamine | L-alanyl-L-glutamine + H2O ⇌ L-alanine + L-glutamine | cytoplasm | 3.4.11.23 | AYS33_RS06435 or AYS33_RS02760 | -
ALAGLU1c: Hydrolysis of L-alanyl-L-glutamate | L-alanyl-L-glutamate + H2O ⇌ L-alanine + L-glutamate | cytoplasm | 3.4.11.23 | AYS33_RS06435 or AYS33_RS02760 | -
ALAGLY1c: Hydrolysis of L-alanylglycine | L-alanylglycine + H2O ⇌ L-alanine + Glycine | cytoplasm | 3.4.11.23 | AYS33_RS06435 or AYS33_RS02760 | -
ALAHIS1c: Hydrolysis of L-alanyl-L-histidine | L-alanyl-L-histidine + H2O ⇌ L-alanine + L-histidine | cytoplasm | 3.4.11.23 | AYS33_RS06435 or AYS33_RS02760 | -
ALALEU1c: Hydrolysis of L-alanyl-L-leucine | L-alanyl-L-leucine + H2O ⇌ L-alanine + L-leucine | cytoplasm | 3.4.11.23 | AYS33_RS06435 or AYS33_RS02760 | -
ALATHR1c: Hydrolysis of L-alanyl-L-threonine | L-alanyl-L-threonine + H2O ⇌ L-alanine + L-threonine | cytoplasm | 3.4.11.23 | AYS33_RS06435 or AYS33_RS02760 | -
METALA1c: Hydrolysis of L-methionyl-L-alanine | H2O + L-methionyl-L-alanine ⇌ L-alanine + L-methionine | cytoplasm | 3.4.11.23 | AYS33_RS06435 or AYS33_RS02760 | -
GLYMET1c: Hydrolysis of Glycyl-L-methionine | Glycyl-L-methionine + H2O ⇌ Glycine + L-methionine | cytoplasm | 3.4.11.23 | AYS33_RS06435 or AYS33_RS02760 | -
GLYASN1c: Hydrolysis of Glycyl-L-asparagine | Glycyl-L-asparagine + H2O ⇌ L-asparagine + Glycine | cytoplasm | 3.4.11.23 | AYS33_RS06435 or AYS33_RS02760 | -
GLYASP1c: Hydrolysis of Glycyl-L-aspartate | Glycyl-L-aspartate + H2O ⇌ L-aspartate + Glycine | cytoplasm | 3.4.11.23 | AYS33_RS06435 or AYS33_RS02760 | -
GLYGLN1c: Hydrolysis of Glycyl-L-glutamine | Glycyl-L-glutamine + H2O ⇌ L-glutamine + Glycine | cytoplasm | 3.4.11.23 | AYS33_RS06435 or AYS33_RS02760 | -
GLYGLU1c: Hydrolysis of Glycyl-L-glutamate | Glycyl-L-glutamate + H2O ⇌ L-glutamate + Glycine | cytoplasm | 3.4.11.23 | AYS33_RS06435 or AYS33_RS02760 | -
GLYLEUHYDROc: Hydrolysis of Glycylleucine | Glycylleucine + H2O ⇌ Glycine + L-leucine | cytoplasm | 3.4.11.2 | AYS33_RS06435 or AYS33_RS02760 | -
GLYPHEHYc: Hydrolysis of Glycylphenylalanine | Glycylphenylalanine + H2O ⇌ Glycine + L-phenylalanine | cytoplasm | 3.4.11.2 | AYS33_RS06435 or AYS33_RS02760 | -
GLYPROPRO1c: Hydrolysis of Prolylglycine | Glycylproline + H2O ⇌ Glycine + L-proline | cytoplasm | 3.4.13.18 | AYS33_RS06435 or AYS33_RS02760 | -
GLYTYR1c: Hydrolysis of Glycyl-L-tyrosine | Glycyl-L-tyrosine + H2O ⇌ Glycine + L-tyrosine | cytoplasm | 3.4.11.23 | AYS33_RS06435 or AYS33_RS02760 | -
AMPTASEGC: Gly-Cys aminopeptidase | Gly-Cys + H2O → L-cysteine + Glycine | cytoplasm | - | AYS33_RS06435 or AYS33_RS02760 | -

Genes: AYS33_RS06435, AYS33_RS02760